One subsystem of Lactobacillus reuteri strain 601l (Tjmoutinho/Lactobacillus), a genome-scale metabolic model of Limosilactobacillus reuteri: 14 reactions and 19 genes.
The model file names no subsystems; reactions are grouped by the subsystem or pathway that their identifiers have in BiGG, VMH, KEGG or MetaCyc, so a group may be only a fragment of its pathway.

1. ATP:D-ribose 5-phosphotransferase, EC 2.7.1.15
   ATP + D-Ribose ⇌ ADP + H+ + ribose-5-phosphate  (cytosol)
   Genes: 1598_._321_._peg_._755 or 1598_._321_._peg_._984

2. ATP:D-ribose-5-phosphate diphosphotransferase, EC 2.7.6.1
   ATP + ribose-5-phosphate ⇌ AMP + H+ + PRPP  (cytosol)
   Genes: 1598_._321_._peg_._1018 or 1598_._321_._peg_._1512

3. D-Ribose 1,5-phosphomutase, EC 5.4.2.2, 5.4.2.7
   Ribose 1-phosphate ⇌ ribose-5-phosphate  (cytosol)
   Genes: (1598_._321_._peg_._12 or 1598_._321_._peg_._1467 or 1598_._321_._peg_._896) or 1598_._321_._peg_._170

4. ATP:2-dehydro-3-deoxy-D-gluconate 6-phosphotransferase, EC 2.7.1.178, 2.7.1.45
   ATP + 2-keto-3-deoxygluconate ⇌ ADP + H+ + 2-Keto-3-deoxy-6-phosphogluconate  (cytosol)
   Genes: 1598_._321_._peg_._292 or 1598_._321_._peg_._769

5. 2-Deoxy-D-ribose 1-phosphate 1,5-phosphomutase, EC 5.4.2.7
   deoxyribose-1-phosphate ⇌ deoxyribose-5-phosphate  (cytosol)
   Genes: 1598_._321_._peg_._12 or 1598_._321_._peg_._1467 or 1598_._321_._peg_._896

6. 2-deoxy-D-ribose-5-phosphate acetaldehyde-lyase (D-glyceraldehyde-3-phosphate-forming), EC 4.1.2.4
   deoxyribose-5-phosphate ⇌ Acetaldehyde + Glyceraldehyde3-phosphate  (cytosol)
   Genes: 1598_._321_._peg_._895

7. Sedoheptulose-7-phosphate:D-glyceraldehyde-3-phosphate glycolaldehyde transferase, EC 2.2.1.1
   Glyceraldehyde3-phosphate + Sedoheptulose7-phosphate → ribose-5-phosphate + D-Xylulose5-phosphate  (cytosol)

8. D-Ribulose-5-phosphate 3-epimerase, EC 5.1.3.1
   D-Ribulose5-phosphate ⇌ D-Xylulose5-phosphate  (cytosol)
   Genes: 1598_._321_._peg_._1075 or 1598_._321_._peg_._1488

9. D-Xylulose 5-phosphate D-glyceraldehyde-3-phosphate-lyase (adding phosphate; acetyl-phosphate-forming), EC 4.1.2.22, 4.1.2.9
   Phosphate + D-Xylulose5-phosphate → H2O + Glyceraldehyde3-phosphate + Acetylphosphate  (cytosol)
   Genes: 1598_._321_._peg_._1383

10. Deoxyribokinase, EC 2.7.1.15
   ADP + H+ + deoxyribose-5-phosphate ⇌ ATP + Thyminose  (cytosol)
   Genes: 1598_._321_._peg_._755 or 1598_._321_._peg_._984

11. ATP:D-Gluconate 6-phosphotransferase, EC 2.7.1.12
   ATP + GLCN ⇌ ADP + H+ + 6-Phospho-D-gluconate  (cytosol)
   Genes: (1598_._321_._peg_._2155 or 1598_._321_._peg_._2158) or (1598_._321_._peg_._2155 or 1598_._321_._peg_._2158)

12. 6-Phospho-D-gluconate:NADP+ 2-oxidoreductase (decarboxylating), EC 1.1.1.351, 1.1.1.44
   NADP + 6-Phospho-D-gluconate → NADPH + CO2 + D-Ribulose5-phosphate  (cytosol)
   Genes: 1598_._321_._peg_._1362

13. beta-D-Glucose-6-phosphate:NADP+ 1-oxoreductase, EC 1.1.1.49
   NADP + beta-D-Glucose 6-phosphate ⇌ NADPH + H+ + 6-phospho-D-glucono-1-5-lactone  (cytosol)
   Genes: 1598_._321_._peg_._1363

14. 6-Phospho-D-glucono-1,5-lactone lactonohydrolase, EC 3.1.1.31
   H2O + 6-phospho-D-glucono-1-5-lactone → H+ + 6-Phospho-D-gluconate  (cytosol)
   Genes: 1598_._321_._peg_._1544

Genes: 1598_._321_._peg_._755, 1598_._321_._peg_._984, 1598_._321_._peg_._292, 1598_._321_._peg_._769, 1598_._321_._peg_._1075, 1598_._321_._peg_._1488, 1598_._321_._peg_._1544, 1598_._321_._peg_._12, 1598_._321_._peg_._1467, 1598_._321_._peg_._896, 1598_._321_._peg_._895, 1598_._321_._peg_._1018, 1598_._321_._peg_._1512, 1598_._321_._peg_._1362, 1598_._321_._peg_._1383, 1598_._321_._peg_._2155, 1598_._321_._peg_._2158, 1598_._321_._peg_._1363, 1598_._321_._peg_._170

Subsystem: Pentose phosphate pathway